Cardiolipin Biosynthesis CL(i-13:0/a-25:0/i-13:0/i-12:0) (SMP0056693, PW057611)

Organism: Homo sapiens
Category: Metabolite Pathway / Disease

Description
Cardiolipin (CL) is an important component of the inner mitochondrial membrane where it constitutes about 20% of the total lipid composition. It is essential for the optimal function of numerous enzymes that are involved in mitochondrial energy metabolism. (Wikipedia) Cardiolipin biosynthesis occurs mainly in the mitochondria, but there also exists an alternative synthesis route for CDP-diacylglycerol that takes place in the endoplasmic reticulum. This second route may supplement this pathway. All membrane-localized enzymes are coloured dark green in the image. First, dihydroxyacetone phosphate (or glycerone phosphate) from glycolysis is used by the cytosolic enzyme glycerol-3-phosphate dehydrogenase [NAD(+)] to synthesize sn-glycerol 3-phosphate. Second, the mitochondrial outer membrane enzyme glycerol-3-phosphate acyltransferase esterifies an acyl-group to the sn-1 position of sn-glycerol 3-phosphate to form 1-acyl-sn-glycerol 3-phosphate (lysophosphatidic acid or LPA). Third, the enzyme 1-acyl-sn-glycerol-3-phosphate acyltransferase converts LPA into phosphatidic acid (PA or 1,2-diacyl-sn-glycerol 3-phosphate) by esterifying an acyl-group to the sn-2 position of the glycerol backbone. PA is then transferred to the inner mitochondrial membrane to continue cardiolipin synthesis. Fourth, magnesium-dependent phosphatidate cytidylyltransferase catalyzes the conversion of PA into CDP-diacylglycerol. Fifth, CDP-diacylglycerol--glycerol-3-phosphate 3-phosphatidyltransferase synthesizes phosphatidylglycerophosphate (PGP). Sixth, phosphatidylglycerophosphatase and protein-tyrosine phosphatase dephosphorylates PGP to form phosphatidylglycerol (PG). Last, cardiolipin synthase catalyzes the synthesis of cardiolipin by transferring a phosphatidyl group from a second CDP-diacylglycerol to PG. It requires a divalent metal cation cofactor. Newly synthesized cardiolipins undergo remodeling, a process carried out by the enzyme tafazzin. A mutated tafazzin gene disrupts this post-synthetic remodeling and causes Barth syndrome (BTHS), an X-linked human disease (PMID: 16973164). BTHS patients seem to lack acyl specificity and consequently, many potential cardiolipin species can exist (PMID: 16226238).

Proteins
Phosphatidate cytidylyltransferase 2 (CDS2, O95674); Cardiolipin synthase (CRLS1, Q9UJA2); CDP-diacylglycerol--glycerol-3-phosphate 3-phosphatidyltransferase, mitochondrial (PGS1, Q32NB8); Glycerol-3-phosphate acyltransferase 1, mitochondrial (GPAM, Q9HCL2); Glycerol-3-phosphate dehydrogenase [NAD(+)], cytoplasmic (GPD1, P21695); Phosphatidylglycerophosphatase and protein-tyrosine phosphatase 1 (PTPMT1, Q8WUK0); 1-acyl-sn-glycerol-3-phosphate acyltransferase epsilon (AGPAT5, Q9NUQ2)

Metabolites
Anteisopentacosanoyl-CoA; CDP-DG(i-13:0/a-25:0); CDP-DG(i-13:0/i-12:0); CL(i-13:0/a-25:0/i-13:0/i-12:0); Coenzyme A; Cytidine monophosphate; Cytidine triphosphate; Dihydroxyacetone phosphate; Glycerol 3-phosphate; Hydrogen Ion; Isotridecanoyl-CoA; LPA(i-13:0/0:0); NAD; NADH; PA(i-13:0/a-25:0); PG(i-13:0/a-25:0); PGP(i-13:0/a-25:0); Phosphate; Pyrophosphate; Water

Reactions
1. NADH + Dihydroxyacetone phosphate + Hydrogen Ion => NAD + Glycerol 3-phosphate; catalysed by Glycerol-3-phosphate dehydrogenase [NAD(+)], cytoplasmic (GPD1)
2. Isotridecanoyl-CoA + Glycerol 3-phosphate => Coenzyme A + LPA(i-13:0/0:0); catalysed by Glycerol-3-phosphate acyltransferase 1, mitochondrial (GPAM)
3. LPA(i-13:0/0:0) + Anteisopentacosanoyl-CoA => Coenzyme A + PA(i-13:0/a-25:0); catalysed by 1-acyl-sn-glycerol-3-phosphate acyltransferase epsilon (AGPAT5)
4. Cytidine triphosphate + PA(i-13:0/a-25:0) => CDP-DG(i-13:0/a-25:0) + Pyrophosphate; catalysed by Phosphatidate cytidylyltransferase 2 (CDS2); EC 2.7.7.41
5. CDP-DG(i-13:0/a-25:0) + Glycerol 3-phosphate => Cytidine monophosphate + PGP(i-13:0/a-25:0); catalysed by CDP-diacylglycerol--glycerol-3-phosphate 3-phosphatidyltransferase, mitochondrial (PGS1); EC 2.7.8.5
6. Water + PGP(i-13:0/a-25:0) => PG(i-13:0/a-25:0) + Phosphate; catalysed by Phosphatidylglycerophosphatase and protein-tyrosine phosphatase 1 (PTPMT1)
7. CDP-DG(i-13:0/i-12:0) + PG(i-13:0/a-25:0) => Cytidine monophosphate + CL(i-13:0/a-25:0/i-13:0/i-12:0); catalysed by Cardiolipin synthase (CRLS1)

Linked pathways
Glycolysis via Dihydroxyacetone phosphate

References
PMID 16678169, PMID 21173190, PMID 22409430, PMID 18238778, PMID 16460752, PMID 24549054, PMID 7772607, PMID 14702039, PMID 17974005